Pathway: Metabolic pathways - Erigeron canadensis (horseweed) (part 4 of 13)
KEGG pathway ecad01100
Organism: Erigeron canadensis (horseweed) (Eukaryotes > Plants > Eudicots > Daisy family)
The steps and any description are KEGG's general ones. This genome's genes are matched to them by orthology.

Lysine biosynthesis, DAP aminotransferase pathway, aspartate => lysine (module M00527, complete in this genome)
4) (2S,4S)-4-Hydroxy-2,3,4,5-tetrahydrodipicolinate <=> 2,3,4,5-Tetrahydrodipicolinate. 2,3,4,5-Tetrahydrodipicolinate + NAD+ + H2O <=> (2S,4S)-4-Hydroxy-2,3,4,5-tetrahydrodipicolinate + NADH + H+ (R04198, EC 1.17.1.8). Catalysed by 4-hydroxy-tetrahydrodipicolinate reductase: 122578585. Alternatively: 2,3,4,5-Tetrahydrodipicolinate + NADP+ + H2O <=> (2S,4S)-4-Hydroxy-2,3,4,5-tetrahydrodipicolinate + NADPH + H+ (R04199, EC 1.17.1.8). Catalysed by 4-hydroxy-tetrahydrodipicolinate reductase: 122578585.
5) 2,3,4,5-Tetrahydrodipicolinate <=> LL-2,6-Diaminoheptanedioate. LL-2,6-Diaminoheptanedioate + 2-Oxoglutarate <=> 2,3,4,5-Tetrahydrodipicolinate + L-Glutamate + H2O (R07613, EC 2.6.1.83). Catalysed by LL-diaminopimelate aminotransferase: 122594227, 122599616.
6) LL-2,6-Diaminoheptanedioate <=> meso-2,6-Diaminoheptanedioate (R02735, EC 5.1.1.7). Catalysed by diaminopimelate epimerase: 122603233.
7) meso-2,6-Diaminoheptanedioate <=> L-Lysine. meso-2,6-Diaminoheptanedioate <=> L-Lysine + CO2 (R00451, EC 4.1.1.20). Catalysed by diaminopimelate decarboxylase: 122578173, 122592293.

Deoxyribonucleotide biosynthesis, ADP/GDP/CDP/UDP => dATP/dGTP/dCTP/dUTP (module M00053, complete in this genome)
1) ADP <=> dADP. dADP + Thioredoxin disulfide + H2O <=> Thioredoxin + ADP (R02017, EC 1.17.4.1). Catalysed by ribonucleoside-diphosphate reductase subunit M1: 122605868; ribonucleoside-diphosphate reductase subunit M2: 122580116, 122589540.
2) dADP <=> dATP. ATP + dADP <=> ADP + dATP (R01137, EC 2.7.4.6). Catalysed by nucleoside-diphosphate kinase: 122589336, 122599442, 122610366.
3) New starting compound: GDP <=> dGDP. dGDP + Thioredoxin disulfide + H2O <=> GDP + Thioredoxin (R02019, EC 1.17.4.1). Catalysed by ribonucleoside-diphosphate reductase subunit M1: 122605868; ribonucleoside-diphosphate reductase subunit M2: 122580116, 122589540.
4) dGDP <=> dGTP. ATP + dGDP <=> ADP + dGTP (R01857, EC 2.7.4.6). Catalysed by nucleoside-diphosphate kinase: 122589336, 122599442, 122610366.
5) New starting compound: CDP <=> dCDP. dCDP + Thioredoxin disulfide + H2O <=> Thioredoxin + CDP (R02024, EC 1.17.4.1). Catalysed by ribonucleoside-diphosphate reductase subunit M1: 122605868; ribonucleoside-diphosphate reductase subunit M2: 122580116, 122589540.
6) dCDP <=> dCTP. ATP + dCDP <=> ADP + dCTP (R02326, EC 2.7.4.6). Catalysed by nucleoside-diphosphate kinase: 122589336, 122599442, 122610366.
7) New starting compound: UDP <=> dUDP. dUDP + Thioredoxin disulfide + H2O <=> Thioredoxin + UDP (R02018, EC 1.17.4.1). Catalysed by ribonucleoside-diphosphate reductase subunit M1: 122605868; ribonucleoside-diphosphate reductase subunit M2: 122580116, 122589540.
8) dUDP <=> dUTP. ATP + dUDP <=> ADP + dUTP (R02331, EC 2.7.4.6). Catalysed by nucleoside-diphosphate kinase: 122589336, 122599442, 122610366.

Ascorbate biosynthesis, plants, fructose-6P => ascorbate (module M00114, complete in this genome)
1) D-Fructose 6-phosphate <=> D-Mannose 6-phosphate. D-Mannose 6-phosphate <=> D-Fructose 6-phosphate (R00772, EC 5.3.1.8). Catalysed by mannose-6-phosphate isomerase: 122578149, 122587307, 122601593.
2) D-Mannose 6-phosphate <=> D-Mannose 1-phosphate (R01818, EC 5.4.2.8). Catalysed by phosphomannomutase: 122592358.
3) D-Mannose 1-phosphate <=> GDP-mannose. GTP + D-Mannose 1-phosphate <=> Diphosphate + GDP-mannose (R00885, EC 2.7.7.13). Catalysed by mannose-1-phosphate guanylyltransferase: 122588453, 122588809, 122589047, 122603647.
4) GDP-mannose <=> GDP-L-galactose (R00889, EC 5.1.3.18). Catalysed by GDP-D-mannose 3', 5'-epimerase: 122599549.
5) GDP-L-galactose <=> beta-L-Galactose 1-phosphate. GDP-L-galactose + D-Mannose 1-phosphate <=> beta-L-Galactose 1-phosphate + GDP-mannose (R07678, EC 2.7.7.69). Catalysed by GDP-L-galactose phosphorylase: 122590672, 122611182.
6) beta-L-Galactose 1-phosphate <=> L-Galactose. beta-L-Galactose 1-phosphate + H2O <=> L-Galactose + Orthophosphate (R07674, EC 3.1.3.93). Catalysed by inositol-phosphate phosphatase / L-galactose 1-phosphate phosphatase: 122582030, 122587288; inositol-phosphate phosphatase / L-galactose 1-phosphate phosphatase / histidinol-phosphatase: 122599474.
7) L-Galactose <=> L-Galactono-1,4-lactone. L-Galactose + NAD+ <=> L-Galactono-1,4-lactone + NADH + H+ (R07675, EC 1.1.1.316). Catalysed by L-galactose dehydrogenase: 122600300.
8) L-Galactono-1,4-lactone <=> Ascorbate. L-Galactono-1,4-lactone + 2 Ferricytochrome c <=> Ascorbate + 2 Ferrocytochrome c + 2 H+ (R00640, EC 1.3.2.3). Catalysed by L-galactono-1,4-lactone dehydrogenase: 122581438.

Gibberellin A12 biosynthesis, plants, GAPP => GA12 (module M00927, complete in this genome)
1) Geranylgeranyl diphosphate <=> ent-Copalyl diphosphate (R02068, EC 5.5.1.13). Catalysed by ent-copalyl diphosphate synthase: 122583086, 122589008, 122597253, 122607123, 122609194.
2) ent-Copalyl diphosphate <=> ent-Kaurene. ent-Copalyl diphosphate <=> ent-Kaurene + Diphosphate (R05092, EC 4.2.3.19). Catalysed by ent-kaurene synthase: 122595277, 122595279, 122597925, 122609084.
3) ent-Kaurene <=> Kaur-16-en-18-ol. ent-Kaurene + [Reduced NADPH---hemoprotein reductase] + Oxygen <=> Kaur-16-en-18-ol + [Oxidized NADPH---hemoprotein reductase] + H2O (R06291, EC 1.14.14.86). Catalysed by ent-kaurene oxidase: 122579177, 122589190.
4) Kaur-16-en-18-ol <=> Kaur-16-en-18-al. Kaur-16-en-18-ol + [Reduced NADPH---hemoprotein reductase] + Oxygen <=> Kaur-16-en-18-al + [Oxidized NADPH---hemoprotein reductase] + 2 H2O (R06292, EC 1.14.14.86). Catalysed by ent-kaurene oxidase: 122579177, 122589190.
5) Kaur-16-en-18-al <=> Kaur-16-en-18-oic acid. Kaur-16-en-18-al + [Reduced NADPH---hemoprotein reductase] + Oxygen <=> Kaur-16-en-18-oic acid + [Oxidized NADPH---hemoprotein reductase] + H2O (R06293, EC 1.14.14.86). Catalysed by ent-kaurene oxidase: 122579177, 122589190.
6) Kaur-16-en-18-oic acid <=> ent-7alpha-Hydroxykaur-16-en-19-oic acid. Kaur-16-en-18-oic acid + [Reduced NADPH---hemoprotein reductase] + Oxygen <=> ent-7alpha-Hydroxykaur-16-en-19-oic acid + [Oxidized NADPH---hemoprotein reductase] + H2O (R06294, EC 1.14.14.107). Catalysed by ent-kaurenoic acid monooxygenase: 122595978, 122598468.
7) ent-7alpha-Hydroxykaur-16-en-19-oic acid <=> Gibberellin A12 aldehyde. ent-7alpha-Hydroxykaur-16-en-19-oic acid + [Reduced NADPH---hemoprotein reductase] + Oxygen <=> Gibberellin A12 aldehyde + [Oxidized NADPH---hemoprotein reductase] + 2 H2O (R06295, EC 1.14.14.107). Catalysed by ent-kaurenoic acid monooxygenase: 122595978, 122598468.
8) Gibberellin A12 aldehyde <=> Gibberellin A12. Gibberellin A12 aldehyde + [Reduced NADPH---hemoprotein reductase] + Oxygen <=> Gibberellin A12 + [Oxidized NADPH---hemoprotein reductase] + H2O (R06297, EC 1.14.14.107). Catalysed by ent-kaurenoic acid monooxygenase: 122595978, 122598468.

Gibberellin A4/A1 biosynthesis, plants, GA12/GA53 => GA4/GA1 (module M00928, complete in this genome)
1) Gibberellin A12 <=> Gibberellin A15 open lactone. Gibberellin A12 + 2-Oxoglutarate + Oxygen <=> Gibberellin A15 open lactone + Succinate + CO2 (R06322, EC 1.14.11.12). Catalysed by gibberellin-44 dioxygenase: 122586858, 122587847, 122593845, 122597921, 122608501.
2) Gibberellin A15 open lactone <=> Gibberellin A24. Gibberellin A15 open lactone + 2-Oxoglutarate + Oxygen <=> Gibberellin A24 + Succinate + CO2 + H2O (R06323, EC 1.14.11.12). Catalysed by gibberellin-44 dioxygenase: 122586858, 122587847, 122593845, 122597921, 122608501.
3) Gibberellin A24 <=> Gibberellin A9. Gibberellin A24 <=> Gibberellin A9 + CO2 (R06326, EC 1.14.11.12). Catalysed by gibberellin-44 dioxygenase: 122586858, 122587847, 122593845, 122597921, 122608501.
4) Gibberellin A9 <=> Gibberellin A4. Gibberellin A9 + 2-Oxoglutarate + Oxygen <=> Gibberellin A4 + Succinate + CO2 (R06336, EC 1.14.11.15). Catalysed by gibberellin 3beta-dioxygenase: 122583740, 122583742, 122586492, 122595690, 122607983.
5) New starting compound: Gibberellin A53 <=> Gibberellin A44 diacid. Gibberellin A53 + 2-Oxoglutarate + Oxygen <=> Gibberellin A44 diacid + Succinate + CO2 (R05097, EC 1.14.11.12). Catalysed by gibberellin-44 dioxygenase: 122586858, 122587847, 122593845, 122597921, 122608501.
6) Gibberellin A44 diacid <=> Gibberellin A19. Gibberellin A44 diacid + 2-Oxoglutarate + Oxygen <=> Gibberellin A19 + Succinate + CO2 + H2O (R03806, EC 1.14.11.12). Catalysed by gibberellin-44 dioxygenase: 122586858, 122587847, 122593845, 122597921, 122608501.
7) Gibberellin A19 <=> Gibberellin A20. Gibberellin A19 + 2 2-Oxoglutarate + 2 Oxygen <=> Gibberellin A20 + 3 CO2 + 2 Succinate + H2O (R03807, EC 1.14.11.12). Catalysed by gibberellin-44 dioxygenase: 122586858, 122587847, 122593845, 122597921, 122608501.
8) Gibberellin A20 <=> Gibberellin A1. Gibberellin A20 + 2-Oxoglutarate + Oxygen <=> Gibberellin A1 + Succinate + CO2 (R03009, EC 1.14.11.15). Catalysed by gibberellin 3beta-dioxygenase: 122583740, 122583742, 122586492, 122595690, 122607983.

Shikimate pathway, phosphoenolpyruvate + erythrose-4P => chorismate (module M00022, complete in this genome)
1) Phosphoenolpyruvate + D-Erythrose 4-phosphate <=> 2-Dehydro-3-deoxy-D-arabino-heptonate 7-phosphate. Phosphoenolpyruvate + D-Erythrose 4-phosphate + H2O <=> 2-Dehydro-3-deoxy-D-arabino-heptonate 7-phosphate + Orthophosphate (R01826, EC 2.5.1.54). Catalysed by 3-deoxy-7-phosphoheptulonate synthase: 122596474, 122609900, 122611241.
2) 2-Dehydro-3-deoxy-D-arabino-heptonate 7-phosphate <=> 3-Dehydroquinate. 2-Dehydro-3-deoxy-D-arabino-heptonate 7-phosphate <=> 3-Dehydroquinate + Orthophosphate (R03083, EC 4.2.3.4). Catalysed by 3-dehydroquinate synthase: 122600095.
3) 3-Dehydroquinate <=> 3-Dehydroshikimate. 3-Dehydroquinate <=> 3-Dehydroshikimate + H2O (R03084, EC 4.2.1.10). Catalysed by 3-dehydroquinate dehydratase / shikimate dehydrogenase: 122587156, 122592667, 122599069.
4) 3-Dehydroshikimate <=> Shikimate. Shikimate + NADP+ <=> 3-Dehydroshikimate + NADPH + H+ (R02413, EC 1.1.1.25). Catalysed by 3-dehydroquinate dehydratase / shikimate dehydrogenase: 122587156, 122592667, 122599069.
5) Shikimate <=> Shikimate 3-phosphate. ATP + Shikimate <=> ADP + Shikimate 3-phosphate (R02412, EC 2.7.1.71). Catalysed by shikimate kinase: 122578122.
6) Shikimate 3-phosphate <=> 5-O-(1-Carboxyvinyl)-3-phosphoshikimate. Phosphoenolpyruvate + Shikimate 3-phosphate <=> Orthophosphate + 5-O-(1-Carboxyvinyl)-3-phosphoshikimate (R03460, EC 2.5.1.19). Catalysed by 3-phosphoshikimate 1-carboxyvinyltransferase: 122592751, 122594876, 122595082.
7) 5-O-(1-Carboxyvinyl)-3-phosphoshikimate <=> Chorismate. 5-O-(1-Carboxyvinyl)-3-phosphoshikimate <=> Chorismate + Orthophosphate (R01714, EC 4.2.3.5). Catalysed by chorismate synthase: 122587114.

Castasterone biosynthesis, plants, campesterol => castasterone (module M00371, complete in this genome)
1) Campesterol <=> 22alpha-Hydroxy-campesterol. Campesterol + Oxygen + [Reduced NADPH---hemoprotein reductase] <=> 22alpha-Hydroxy-campesterol + [Oxidized NADPH---hemoprotein reductase] + H2O (R07445, EC 1.14.14.178). Catalysed by steroid 22S-hydroxylase: 122579500; steroid 22S-hydroxylase: 122598110.
2) 22alpha-Hydroxy-campesterol <=> (22S)-22-Hydroxycampest-4-en-3-one. 22alpha-Hydroxy-campesterol + [Reduced NADPH---hemoprotein reductase] + Oxygen <=> (22S)-22-Hydroxycampest-4-en-3-one + [Oxidized NADPH---hemoprotein reductase] + 2 H2O (R07446, EC 1.14.19.79). Catalysed by 3beta,22alpha-dihydroxysteroid 3-dehydrogenase: 122585038, 122586969.
3) (22S)-22-Hydroxycampest-4-en-3-one <=> 22alpha-Hydroxy-5alpha-campestan-3-one. (22S)-22-Hydroxycampest-4-en-3-one + NADPH + H+ <=> 22alpha-Hydroxy-5alpha-campestan-3-one + NADP+ (R07447, EC 1.3.1.22). Catalysed by steroid 5-alpha-reductase: 122582486.
4) 22alpha-Hydroxy-5alpha-campestan-3-one <=> 3-Dehydro-6-deoxoteasterone. 22alpha-Hydroxy-5alpha-campestan-3-one + [Reduced NADPH---hemoprotein reductase] + Oxygen <=> 3-Dehydro-6-deoxoteasterone + [Oxidized NADPH---hemoprotein reductase] + H2O (R07791, EC 1.14.14.147). Catalysed by 3-epi-6-deoxocathasterone 23-monooxygenase: 122579553; 3-epi-6-deoxocathasterone 23-monooxygenase: 122596266.
5) 3-Dehydro-6-deoxoteasterone <=> 6-Deoxotyphasterol. Reaction R07473. No gene is listed for this step.
6) 6-Deoxotyphasterol <=> 6-Deoxocastasterone. 6-Deoxotyphasterol + NADPH + H+ + Oxygen <=> 6-Deoxocastasterone + NADP+ + H2O (R07474, EC 1.14.-.-). Catalysed by typhasterol/6-deoxotyphasterol 2alpha-hydroxylase: 122590039, 122596792, 122598478.
7) 6-Deoxocastasterone <=> 6alpha-Hydroxycastasterone. 6-Deoxocastasterone + Oxygen + [Reduced NADPH---hemoprotein reductase] <=> 6alpha-Hydroxycastasterone + H2O + [Oxidized NADPH---hemoprotein reductase] (R07450, EC 1.14.14.179). Catalysed by brassinosteroid 6-oxygenase: 122579005, 122589730.
8) 6alpha-Hydroxycastasterone <=> Castasterone. 6alpha-Hydroxycastasterone + Oxygen + [Reduced NADPH---hemoprotein reductase] <=> Castasterone + 2 H2O + [Oxidized NADPH---hemoprotein reductase] (R07451, EC 1.14.14.179). Catalysed by brassinosteroid 6-oxygenase: 122579005, 122589730.

C5 isoprenoid biosynthesis, mevalonate pathway (module M00095, complete in this genome)
1) Acetyl-CoA <=> Acetoacetyl-CoA. Reaction R00238 (122584190, 122590516, 122595106, 122581067, 122601118, 122602489), as in step 28 of module M00087.
2) Acetoacetyl-CoA + Acetyl-CoA <=> (S)-3-Hydroxy-3-methylglutaryl-CoA. (S)-3-Hydroxy-3-methylglutaryl-CoA + CoA <=> Acetyl-CoA + H2O + Acetoacetyl-CoA (R01978, EC 2.3.3.10). Catalysed by hydroxymethylglutaryl-CoA synthase: 122580526, 122609880.
3) (S)-3-Hydroxy-3-methylglutaryl-CoA <=> (R)-Mevalonate. (R)-Mevalonate + CoA + 2 NADP+ <=> (S)-3-Hydroxy-3-methylglutaryl-CoA + 2 NADPH + 2 H+ (R02082, EC 1.1.1.34). Catalysed by hydroxymethylglutaryl-CoA reductase (NADPH): 122580131, 122586774, 122596882, 122602162, 122606915.
4) (R)-Mevalonate <=> (R)-5-Phosphomevalonate. ATP + (R)-Mevalonate <=> ADP + (R)-5-Phosphomevalonate (R02245, EC 2.7.1.36). Catalysed by mevalonate kinase: 122595509.
5) (R)-5-Phosphomevalonate <=> (R)-5-Diphosphomevalonate. ATP + (R)-5-Phosphomevalonate <=> ADP + (R)-5-Diphosphomevalonate (R03245, EC 2.7.4.2). Catalysed by phosphomevalonate kinase: 122578688, 122599403.
6) (R)-5-Diphosphomevalonate <=> Isopentenyl diphosphate. ATP + (R)-5-Diphosphomevalonate <=> ADP + Orthophosphate + Isopentenyl diphosphate + CO2 (R01121, EC 4.1.1.33). Catalysed by diphosphomevalonate decarboxylase: 122602843.
7) Isopentenyl diphosphate <=> Dimethylallyl diphosphate. Reaction R01123 (122586679, 122605163), as in step 8 of module M00096.

Tryptophan biosynthesis, chorismate => tryptophan (module M00023, complete in this genome)
1) Chorismate <=> Anthranilate. Chorismate + Ammonia <=> Anthranilate + Pyruvate + H2O (R00985, EC 4.1.3.27). Catalysed by anthranilate synthase component I: 122604004, 122607241; anthranilate synthase component II: 122579966, 122599869. Alternatively: Chorismate + L-Glutamine <=> Anthranilate + Pyruvate + L-Glutamate (R00986, EC 4.1.3.27). Catalysed by anthranilate synthase component I: 122604004, 122607241; anthranilate synthase component II: 122579966, 122599869.
2) Anthranilate <=> N-(5-Phospho-D-ribosyl)anthranilate. N-(5-Phospho-D-ribosyl)anthranilate + Diphosphate <=> Anthranilate + 5-Phospho-alpha-D-ribose 1-diphosphate (R01073, EC 2.4.2.18). Catalysed by anthranilate phosphoribosyltransferase: 122590317, 122606986.
3) N-(5-Phospho-D-ribosyl)anthranilate <=> 1-(2-Carboxyphenylamino)-1-deoxy-D-ribulose 5-phosphate (R03509, EC 5.3.1.24). Catalysed by phosphoribosylanthranilate isomerase: 122600888.
4) 1-(2-Carboxyphenylamino)-1-deoxy-D-ribulose 5-phosphate <=> Indoleglycerol phosphate. 1-(2-Carboxyphenylamino)-1-deoxy-D-ribulose 5-phosphate <=> Indoleglycerol phosphate + CO2 + H2O (R03508, EC 4.1.1.48). Catalysed by indole-3-glycerol phosphate synthase: 122592483, 122595210.
5) Indoleglycerol phosphate <=> L-Tryptophan. L-Serine + Indoleglycerol phosphate <=> L-Tryptophan + D-Glyceraldehyde 3-phosphate + H2O (R02722, EC 4.2.1.20). Catalysed by tryptophan synthase alpha chain: 122581289; tryptophan synthase beta chain: 122591093, 122592506, 122600147; tryptophan synthase beta chain: 122602552.

Ornithine biosynthesis, glutamate => ornithine (module M00028, complete in this genome)
1) L-Glutamate <=> N-Acetyl-L-glutamate. Acetyl-CoA + L-Glutamate <=> CoA + N-Acetyl-L-glutamate (R00259, EC 2.3.1.1). Catalysed by glutamate N-acetyltransferase / amino-acid N-acetyltransferase: 122603376; amino-acid N-acetyltransferase: 122603812.
2) N-Acetyl-L-glutamate <=> N-Acetyl-L-glutamate 5-phosphate. ATP + N-Acetyl-L-glutamate <=> ADP + N-Acetyl-L-glutamate 5-phosphate (R02649, EC 2.7.2.8). Catalysed by acetylglutamate kinase: 122581649, 122595736.
3) N-Acetyl-L-glutamate 5-phosphate <=> N-Acetyl-L-glutamate 5-semialdehyde. N-Acetyl-L-glutamate 5-semialdehyde + Orthophosphate + NADP+ <=> N-Acetyl-L-glutamate 5-phosphate + NADPH + H+ (R03443, EC 1.2.1.38). Catalysed by N-acetyl-gamma-glutamyl-phosphate reductase: 122599782.
4) N-Acetyl-L-glutamate 5-semialdehyde <=> N-Acetylornithine. N-Acetylornithine + 2-Oxoglutarate <=> N-Acetyl-L-glutamate 5-semialdehyde + L-Glutamate (R02283, EC 2.6.1.11). Catalysed by acetylornithine aminotransferase: 122578310, 122578462.
5) N-Acetylornithine <=> L-Ornithine. N-Acetylornithine + H2O <=> Acetate + L-Ornithine (R00669, EC 3.5.1.14, 3.5.1.16). Catalysed by acetylornithine deacetylase: 122605271; aminoacylase: 122579155, 122584840, 122601374, 122609499. Alternatively: N-Acetylornithine + L-Glutamate <=> L-Ornithine + N-Acetyl-L-glutamate (R02282, EC 2.3.1.35). Catalysed by glutamate N-acetyltransferase / amino-acid N-acetyltransferase: 122603376.

Pyrimidine degradation, uracil => beta-alanine, thymine => 3-aminoisobutanoate (module M00046, complete in this genome)
1) Uracil <=> 5,6-Dihydrouracil. 5,6-Dihydrouracil + NADP+ <=> Uracil + NADPH + H+ (R00978, EC 1.3.1.2). Catalysed by dihydropyrimidine dehydrogenase (NADP+): 122586935.
2) 5,6-Dihydrouracil <=> 3-Ureidopropionate. 5,6-Dihydrouracil + H2O <=> 3-Ureidopropionate (R02269, EC 3.5.2.2). Catalysed by dihydropyrimidinase: 122600500.
3) 3-Ureidopropionate <=> beta-Alanine. 3-Ureidopropionate + H2O <=> beta-Alanine + CO2 + Ammonia (R00905, EC 3.5.1.6). Catalysed by beta-ureidopropionase: 122595609.
4) New starting compound: Thymine <=> (R)-5,6-Dihydrothymine. (R)-5,6-Dihydrothymine + NADP+ <=> Thymine + NADPH + H+ (R01415, EC 1.3.1.2). Catalysed by dihydropyrimidine dehydrogenase (NADP+): 122586935.
5) (R)-5,6-Dihydrothymine <=> (R)-3-Ureidoisobutyrate. (R)-5,6-Dihydrothymine + H2O <=> (R)-3-Ureidoisobutyrate (R03055, EC 3.5.2.2). Catalysed by dihydropyrimidinase: 122600500.
6) (R)-3-Ureidoisobutyrate <=> (R)-3-Amino-2-methylpropanoate. (R)-3-Ureidoisobutyrate + H2O <=> (R)-3-Amino-2-methylpropanoate + CO2 + Ammonia (R04666, EC 3.5.1.6). Catalysed by beta-ureidopropionase: 122595609.

Glyoxylate cycle (module M00012, complete in this genome)
1) Acetyl-CoA + Oxaloacetate <=> Citrate. Reaction R00351 (122581292, 122595109, 122609270), as in step 1 of module M00009.
2) Citrate <=> cis-Aconitate. Reaction R01325 (122592625, 122599081, 122602001), as in step 2 of module M00009.
3) cis-Aconitate <=> Isocitrate. Reaction R01900 (122592625, 122599081, 122602001), as in step 2 of module M00009.
4) Isocitrate <=> Glyoxylate. Isocitrate <=> Succinate + Glyoxylate (R00479, EC 4.1.3.1). Catalysed by isocitrate/methylisocitrate lyase: 122584839.
5) Acetyl-CoA + Glyoxylate <=> (S)-Malate. (S)-Malate + CoA <=> Acetyl-CoA + H2O + Glyoxylate (R00472, EC 2.3.3.9). Catalysed by malate synthase: 122580214.
6) (S)-Malate <=> Oxaloacetate. Reaction R00342 (122597992, 122600426, 122579908, 122586743, 122595213, 122599168, 122600536, 122607443), as in step 10 of module M00009.

C4-dicarboxylic acid cycle, NAD - malic enzyme type (module M00171, complete in this genome)
1) Phosphoenolpyruvate <=> Oxaloacetate. Orthophosphate + Oxaloacetate <=> H2O + Phosphoenolpyruvate + CO2 (R00345, EC 4.1.1.31). Catalysed by phosphoenolpyruvate carboxylase: 122592649, 122596052, 122598452, 122600164, 122600661.
2) Oxaloacetate <=> L-Aspartate. L-Aspartate + 2-Oxoglutarate <=> Oxaloacetate + L-Glutamate (R00355, EC 2.6.1.1). Catalysed by aspartate aminotransferase, chloroplastic: 122604142; aspartate aminotransferase, cytoplasmic: 122578409, 122595732; aspartate aminotransferase, mitochondrial: 122595458.
3) L-Aspartate <=> Oxaloacetate. Reaction R00355 (122604142, 122578409, 122595732, 122595458), as in step 2 of module M00171.
4) Oxaloacetate <=> (S)-Malate. Reaction R00342 (122597992, 122600426, 122579908, 122586743, 122595213, 122599168, 122600536, 122607443), as in step 10 of module M00009.
5) (S)-Malate <=> Pyruvate. (S)-Malate + NAD+ <=> Pyruvate + CO2 + NADH + H+ (R00214, EC 1.1.1.39). Catalysed by malate dehydrogenase (decarboxylating): 122581759, 122593445, 122593711, 122599291.
6) Pyruvate <=> L-Alanine. L-Alanine + 2-Oxoglutarate <=> Pyruvate + L-Glutamate (R00258, EC 2.6.1.2). Catalysed by alanine transaminase: 122589396, 122595183; glutamate--glyoxylate aminotransferase: 122595142, 122598267.
7) L-Alanine <=> Pyruvate. Reaction R00258 (122589396, 122595183, 122595142, 122598267), as in step 6 of module M00171.
8) Pyruvate <=> Phosphoenolpyruvate. ATP + Pyruvate + Orthophosphate <=> AMP + Phosphoenolpyruvate + Diphosphate (R00206, EC 2.7.9.1). Catalysed by pyruvate, orthophosphate dikinase: 122599160.

Pyrimidine deoxyribonucleotide biosynthesis, UDP => dTTP (module M00938, complete in this genome)
1) UDP <=> dUDP. Reaction R02018 (122605868, 122580116, 122589540), as in step 7 of module M00053.
2) dUDP <=> dUTP. Reaction R02331 (122589336, 122599442, 122610366), as in step 8 of module M00053.
3) dUTP <=> dUMP. dUTP + H2O <=> dUMP + Diphosphate (R02100, EC 3.6.1.23). Catalysed by dUTP diphosphatase: 122579911.
4) dUMP <=> dTMP. dUMP + 5,10-Methylenetetrahydrofolate <=> Dihydrofolate + dTMP (R02101, EC 2.1.1.45). Catalysed by dihydrofolate reductase / thymidylate synthase: 122595924, 122599620.
5) dTMP <=> dTDP. ATP + dTMP <=> ADP + dTDP (R02094, EC 2.7.4.9). Catalysed by dTMP kinase: 122605287.
6) dTDP <=> dTTP. ATP + dTDP <=> ADP + dTTP (R02093, EC 2.7.4.6). Catalysed by nucleoside-diphosphate kinase: 122589336, 122599442, 122610366.

Thiamine biosynthesis, plants, AIR (+ NAD+) => TMP/thiamine/TPP (module M00897, complete in this genome)
1) Glycine + NAD+ <=> ADP-5-ethyl-4-methylthiazole-2-carboxylate. NAD+ + Glycine + [Protein]-L-cysteine <=> ADP-5-ethyl-4-methylthiazole-2-carboxylate + Nicotinamide + [Protein]-dehydroalanine + 3 H2O (R10685, EC 2.4.2.60). Catalysed by cysteine-dependent adenosine diphosphate thiazole synthase: 122591292, 122611091.
2) ADP-5-ethyl-4-methylthiazole-2-carboxylate <=> 2-(2-Carboxy-4-methylthiazol-5-yl)ethyl phosphate. Reaction R10711. No gene is listed for this step.
3) New starting compound: Aminoimidazole ribotide <=> 4-Amino-2-methyl-5-(phosphooxymethyl)pyrimidine. Aminoimidazole ribotide + S-Adenosyl-L-methionine <=> 4-Amino-2-methyl-5-(phosphooxymethyl)pyrimidine + 5'-Deoxyadenosine + L-Methionine + Formate + CO (R03472, EC 4.1.99.17). Catalysed by phosphomethylpyrimidine synthase: 122581987.
4) 4-Amino-2-methyl-5-(phosphooxymethyl)pyrimidine <=> 4-Amino-5-hydroxymethyl-2-methylpyrimidine diphosphate. ATP + 4-Amino-2-methyl-5-(phosphooxymethyl)pyrimidine <=> ADP + 4-Amino-5-hydroxymethyl-2-methylpyrimidine diphosphate (R04509, EC 2.7.4.7). Catalysed by hydroxymethylpyrimidine kinase / phosphomethylpyrimidine kinase / thiamine-phosphate diphosphorylase: 122591198.
5) 4-Amino-5-hydroxymethyl-2-methylpyrimidine diphosphate + 2-(2-Carboxy-4-methylthiazol-5-yl)ethyl phosphate <=> Thiamin monophosphate. 4-Amino-5-hydroxymethyl-2-methylpyrimidine diphosphate + 2-(2-Carboxy-4-methylthiazol-5-yl)ethyl phosphate <=> Thiamin monophosphate + Diphosphate + CO2 (R10712, EC 2.5.1.3). Catalysed by hydroxymethylpyrimidine kinase / phosphomethylpyrimidine kinase / thiamine-phosphate diphosphorylase: 122591198.
6) Thiamin monophosphate <=> Thiamine. Thiamin monophosphate + H2O <=> Thiamine + Orthophosphate (R02135, EC 3.1.3.100). Catalysed by ribosome biogenesis GTPase / thiamine phosphate phosphatase: 122601087, 122608764; thiamine phosphate phosphatase / amino-HMP aminohydrolase: 122582608, 122603716.
7) Thiamine <=> Thiamin diphosphate. ATP + Thiamine <=> AMP + Thiamin diphosphate (R00619, EC 2.7.6.2). Catalysed by thiamine pyrophosphokinase: 122607713.

Guanine ribonucleotide biosynthesis, IMP => GDP,GTP (module M00050, complete in this genome)
1) IMP <=> Xanthosine 5'-phosphate. IMP + NAD+ + H2O <=> Xanthosine 5'-phosphate + NADH + H+ (R01130, EC 1.1.1.205). Catalysed by IMP dehydrogenase: 122599748.
2) Xanthosine 5'-phosphate <=> GMP. ATP + Xanthosine 5'-phosphate + Ammonia <=> AMP + Diphosphate + GMP (R01230, EC 6.3.5.2). Catalysed by GMP synthase (glutamine-hydrolysing): 122578415, 122604360. Alternatively: ATP + Xanthosine 5'-phosphate + L-Glutamine + H2O <=> AMP + Diphosphate + GMP + L-Glutamate (R01231, EC 6.3.5.2). Catalysed by GMP synthase (glutamine-hydrolysing): 122578415, 122604360.
3) GMP <=> GDP. ATP + GMP <=> ADP + GDP (R00332, EC 2.7.4.8). Catalysed by guanylate kinase: 122588898, 122592284, 122607389.
4) GDP <=> GTP. ATP + GDP <=> ADP + GTP (R00330, EC 2.7.4.6). Catalysed by nucleoside-diphosphate kinase: 122589336, 122599442, 122610366.

Pyrimidine ribonucleotide biosynthesis, UMP => UDP/UTP,CDP/CTP (module M00052, complete in this genome)
1) UMP <=> UDP. ATP + UMP <=> ADP + UDP (R00158, EC 2.7.4.14, 2.7.4.22). Catalysed by uridylate kinase: 122587496; UMP-CMP kinase: 122581391, 122595834, 122603128.
2) UDP <=> UTP. ATP + UDP <=> ADP + UTP (R00156, EC 2.7.4.6). Catalysed by nucleoside-diphosphate kinase: 122589336, 122599442, 122610366.
3) UTP <=> CTP. ATP + UTP + Ammonia <=> ADP + Orthophosphate + CTP (R00571, EC 6.3.4.2). Catalysed by CTP synthase: 122578171, 122581130, 122603447. Alternatively: ATP + UTP + L-Glutamine + H2O <=> ADP + Orthophosphate + CTP + L-Glutamate (R00573, EC 6.3.4.2). Catalysed by CTP synthase: 122578171, 122581130, 122603447.
4) CTP <=> CDP. ATP + CDP <=> ADP + CTP (R00570, EC 2.7.4.6). Catalysed by nucleoside-diphosphate kinase: 122589336, 122599442, 122610366.

Flavanone biosynthesis, phenylalanine => naringenin (module M00137, complete in this genome)
1) L-Phenylalanine <=> trans-Cinnamate. Reaction R00697 (122586736, 122602813, 122602814, 122602815, 122604858), as in step 1 of module M00039.
2) trans-Cinnamate <=> 4-Coumarate. Reaction R02253 (122592523, 122609569), as in step 2 of module M00039.
3) 4-Coumarate <=> p-Coumaroyl-CoA. Reaction R01616 (122581846, 122585119, 122585404, 122585702, 122589218, 122589867, 122600437, 122602204, 122611236), as in step 4 of module M00039.
4) p-Coumaroyl-CoA <=> Naringenin chalcone. p-Coumaroyl-CoA + 3 Malonyl-CoA <=> Naringenin chalcone + 4 CoA + 3 CO2 (R01613, EC 2.3.1.74). Catalysed by chalcone synthase: 122595292, 122602780, 122603111, 122603276, 122605403, 122605404, 122605405.
5) Naringenin chalcone <=> Naringenin. Naringenin <=> Naringenin chalcone (R02446, EC 5.5.1.6). Catalysed by chalcone isomerase: 122588518, 122607388.

Tyrosine degradation, tyrosine => homogentisate (module M00044, complete in this genome)
1) L-Tyrosine <=> 3-(4-Hydroxyphenyl)pyruvate. L-Tyrosine + 2-Oxoglutarate <=> 3-(4-Hydroxyphenyl)pyruvate + L-Glutamate (R00734, EC 2.6.1.1, 2.6.1.5, 2.6.1.9). Catalysed by aspartate aminotransferase, chloroplastic: 122604142; tyrosine aminotransferase: 122581868, 122584673, 122584674, 122594339, 122595461, 122598211, 122599611, 122610911; histidinol-phosphate aminotransferase: 122592448; aspartate aminotransferase, cytoplasmic: 122578409, 122595732; aspartate aminotransferase, mitochondrial: 122595458; bifunctional aspartate aminotransferase and glutamate/aspartate-prephenate aminotransferase: 122588969, 122589495, 122589687.
2) 3-(4-Hydroxyphenyl)pyruvate <=> Homogentisate. 3-(4-Hydroxyphenyl)pyruvate + Oxygen <=> Homogentisate + CO2 (R02521, EC 1.13.11.27). Catalysed by 4-hydroxyphenylpyruvate dioxygenase: 122585894, 122603631.
3) Homogentisate <=> 4-Maleylacetoacetate. Homogentisate + Oxygen <=> 4-Maleylacetoacetate (R02519, EC 1.13.11.5). Catalysed by homogentisate 1,2-dioxygenase: 122599661.
4) 4-Maleylacetoacetate <=> 4-Fumarylacetoacetate (R03181, EC 5.2.1.2). Catalysed by maleylacetoacetate isomerase: 122599726, 122602879, 122603699.
5) 4-Fumarylacetoacetate <=> Acetoacetate + Fumarate. Acetoacetate + Fumarate <=> 4-Fumarylacetoacetate + H2O (R01364, EC 3.7.1.2). Catalysed by fumarylacetoacetase: 122590571.

NAD biosynthesis, aspartate => quinolinate => NAD (module M00115, complete in this genome)
1) L-Aspartate <=> Iminoaspartate. L-Aspartate + Oxygen <=> Iminoaspartate + Hydrogen peroxide (R00481, EC 1.4.3.16). Catalysed by L-aspartate oxidase: 122579441.
2) Iminoaspartate <=> Quinolinate. Quinolinate + 2 H2O + Orthophosphate <=> Iminoaspartate + Glycerone phosphate (R04292, EC 2.5.1.72). Catalysed by quinolinate synthase: 122588537.
3) Quinolinate <=> Nicotinate D-ribonucleotide. Nicotinate D-ribonucleotide + Diphosphate + CO2 <=> Quinolinate + 5-Phospho-alpha-D-ribose 1-diphosphate (R03348, EC 2.4.2.19). Catalysed by nicotinate-nucleotide pyrophosphorylase (carboxylating): 122611121.
4) Nicotinate D-ribonucleotide <=> Deamino-NAD+. ATP + Nicotinate D-ribonucleotide <=> Diphosphate + Deamino-NAD+ (R03005, EC 2.7.7.1, 2.7.7.18). Catalysed by nicotinamide mononucleotide adenylyltransferase: 122597540, 122598440, 122599267.
5) Deamino-NAD+ <=> NAD+. ATP + Deamino-NAD+ + L-Glutamine + H2O <=> AMP + Diphosphate + NAD+ + L-Glutamate (R00257, EC 6.3.5.1). Catalysed by NAD+ synthase (glutamine-hydrolysing): 122600438.

Coenzyme A biosynthesis, pantothenate => CoA (module M00120, complete in this genome)
1) Pantothenate <=> D-4'-Phosphopantothenate. ATP + Pantothenate <=> ADP + D-4'-Phosphopantothenate (R03018, EC 2.7.1.33). Catalysed by type II pantothenate kinase: 122585766.
2) D-4'-Phosphopantothenate <=> (R)-4'-Phosphopantothenoyl-L-cysteine. ATP + D-4'-Phosphopantothenate + L-Cysteine <=> AMP + Diphosphate + (R)-4'-Phosphopantothenoyl-L-cysteine (R04230, EC 6.3.2.51). Catalysed by phosphopantothenate---cysteine ligase (ATP): 122578790.
3) (R)-4'-Phosphopantothenoyl-L-cysteine <=> Pantetheine 4'-phosphate. (R)-4'-Phosphopantothenoyl-L-cysteine <=> Pantetheine 4'-phosphate + CO2 (R03269, EC 4.1.1.36). Catalysed by phosphopantothenoylcysteine decarboxylase: 122579398, 122607809.
4) Pantetheine 4'-phosphate <=> Dephospho-CoA. ATP + Pantetheine 4'-phosphate <=> Diphosphate + Dephospho-CoA (R03035, EC 2.7.7.3). Catalysed by pantetheine-phosphate adenylyltransferase: 122588530, 122605927.
5) Dephospho-CoA <=> CoA. ATP + Dephospho-CoA <=> ADP + CoA (R00130, EC 2.7.1.24). Catalysed by dephospho-CoA kinase: 122593265.

Biotin biosynthesis, pimeloyl-ACP/CoA => biotin (module M00123, complete in this genome)
1) Pimeloyl-[acyl-carrier protein] <=> 8-Amino-7-oxononanoate. Pimeloyl-[acyl-carrier protein] + L-Alanine <=> 8-Amino-7-oxononanoate + Acyl-carrier protein + CO2 (R10124, EC 2.3.1.47). Catalysed by 8-amino-7-oxononanoate synthase: 122589163.
